Threonine and Lysine Metabolism in Bacteroides sp.
Subsystem of Bacteroides sp. 2_1_22 (cgj-tang/MAMBO_MCMC_run), a genome-scale metabolic model of Bacteroides sp.. It holds 10 reactions and 12 genes.
The model file names no subsystems; reactions are grouped by the subsystem or pathway that their identifiers have in BiGG, VMH, KEGG or MetaCyc, so a group may be only a fragment of its pathway.

reaction | equation | compartment | EC | gene rule | PMID
AOBUTDs: L-2-amino-3-oxobutanoate decarboxylation (spontaneous) | L-2-amino-3-oxobutanoic acid + H+ => ammonioacetone + CO2 | cytosol | 1.1.1.381 | - | -
DAPE: diaminopimelate epimerase | LL-2,6-Diaminoheptanedioate <=> meso-2,6-Diaminoheptanedioate | cytosol | 5.1.1.7 | 469588.3.peg.1824 | -
DAPDC: diaminopimelate decarboxylase | meso-2,6-Diaminoheptanedioate + H+ => CO2 + L-lysinium(1+) | cytosol | 4.1.1.20 | 469588.3.peg.3810 | -
LYSAM: Lysine 2,3-aminomutase (EC 5.4.3.2) | L-lysinium(1+) <=> (3S)-3,6-Diaminohexanoate | cytosol | 5.4.3.2 | 0000000.0.peg.3726 | -
HSDy: homoserine dehydrogenase (NADPH) | L-homoserine + NADP+ <=> L-Aspartate 4-semialdehyde + H+ + NADPH | cytosol | 1.1.1.3 | 469588.3.peg.1211 | -
ASAD: aspartate-semialdehyde dehydrogenase | L-Aspartate 4-semialdehyde + NADP+ + phosphate <=> 4-Phospho-L-aspartate + H+ + NADPH | cytosol | 1.2.1.11 | 469588.3.peg.1139 | -
DHDPS: dihydrodipicolinate synthase | L-Aspartate 4-semialdehyde + pyruvate => 2,3-Dihydrodipicolinate + 2 H2O + H+ | cytosol | 4.3.3.7 | 469588.3.peg.1203 or 469588.3.peg.3926 or 469588.3.peg.783 | -
DHDPRy: dihydrodipicolinate reductase (NADPH) | 2,3-Dihydrodipicolinate + H+ + NADPH => NADP+ + 2,3,4,5-Tetrahydrodipicolinate | cytosol | 1.3.1.26 | 469588.3.peg.322 | -
HSK: homoserine kinase | ATP + L-homoserine => ADP + H+ + O-phosphonato-L-homoserine(2-) | cytosol | 2.7.1.39 | 469588.3.peg.1212 or 469588.3.peg.1916 | -
THRS: threonine synthase | H2O + O-phosphonato-L-homoserine(2-) => phosphate + L-threonine | cytosol | 4.2.3.1 | 469588.3.peg.1213 | -

Genes: 469588.3.peg.1139, 469588.3.peg.3810, 469588.3.peg.1824, 469588.3.peg.322, 469588.3.peg.1203, 469588.3.peg.3926, 469588.3.peg.783, 469588.3.peg.1211, 469588.3.peg.1212, 469588.3.peg.1916, 0000000.0.peg.3726, 469588.3.peg.1213